Model Exported from COBRA Toolbox (emilpaulitz/PCM): MetaCyc:ornithine-citrulline shuttle
Organism: an organism or community that the file does not name
3 reactions and 4 genes.

reaction | equation | compartment | EC | gene rule | PMID
Carbamoyl-phosphate:L-ornithine carbamoyltransferase | L-Ornithine + Carbamoyl phosphate ⇌ Orthophosphate + L-Citrulline | chloroplast | 2.1.3.3 | ATTsu_0_1G67770 | -
CBP synthase | H2O, water + 2 Adenosine 5-triphosphate + Glutamine + Bicarbonate → 2 Adenosine 5-diphosphate + Orthophosphate + Glutamate + 2 H+, proton + Carbamoyl phosphate | chloroplast | 6.3.5.5 | ATTsu_0_1G36680 and ATTsu_0_3G36750 | -
Gln synthetase | Adenosine 5-triphosphate + Ammonia + Glutamate → Adenosine 5-diphosphate + Orthophosphate + Glutamine + H+, proton | chloroplast | 6.3.1.2 | ATTsu_0_5G36030 | -

Genes: ATTsu_0_1G67770, ATTsu_0_1G36680, ATTsu_0_3G36750, ATTsu_0_5G36030